A KEGG organism pathway
Organism: Mucilaginibacter sp. 21P (Prokaryotes > Bacteria > Bacteroidota > Mucilaginibacter)
Projected from a reference pathway through KEGG orthologs, so not all of it need apply to this organism.
Only part of this genome's gene assignments is listed here.

Reactions
Sulfate => Adenylyl sulfate. ATP + Sulfate <=> Diphosphate + Adenylyl sulfate (R00529, EC 2.7.7.4). Catalysed by sulfate adenylyltransferase subunit 2: cysD (INP83_14075).

The pathway described above: Sulfur cycle - Mucilaginibacter sp. 21P
KEGG pathway mug01320
Class: Pathway map
